incomplete reductive TCA cycle in an organism or community that the file does not name
Subsystem of GCA_900447045.1 (dienerlab/2026_strain_course), a genome-scale metabolic model of an organism or community that the file does not name. It holds 7 reactions and 2 genes.

1. Succinate:CoA ligase (ADP-forming) (rxn00285_c0), EC 6.2.1.5
   ATP + CoA + Succinate <-> Phosphate + ADP + Succinyl-CoA  (cytosol)
   KEGG R00405; MetaNetX MNXR104635

2. (S)-malate hydro-lyase (fumarate-forming) (rxn00799_c0), EC 4.2.1.2
   L-Malate <-> H2O + Fumarate  (cytosol)
   Genes: UAWH01000015_1_204
   KEGG R01082; MetaNetX MNXR99705

3. Itaconate:CoA ligase (ADP-forming) (rxn01731_c0), EC 6.2.1.5
   H+ + ATP + CoA + Itaconate <-> Phosphate + ADP + Itaconyl-CoA  (cytosol)
   KEGG R02404; MetaNetX MNXR100884

4. Pyruvate:carbon-dioxide ligase (ADP-forming) (rxn00250_c0), EC 6.4.1.1
   Pyruvate + ATP + H2CO3 -> Phosphate + H+ + ADP + Oxaloacetate  (cytosol)
   Genes: UAWH01000014_1_368
   KEGG R00344; MetaNetX MNXR102391

5. pyruvate ferredoxin oxidoreductase (rxn05938_c0), EC 1.2.7.1
   H+ + CO2 + Acetyl-CoA + 2 Reducedferredoxin <-> Pyruvate + CoA + 2 Oxidizedferredoxin  (cytosol)

6. PDH2 (rxn10951_c0), EC 1.2.7.1
   2 H+ + Pyruvate + CoA + FMN -> CO2 + Acetyl-CoA + FMNH2  (cytosol)

7. 2-oxobutanoate:ferredoxin 2-oxidoreductase (CoA-propionylating) (rxn05940_c0), EC 1.2.7.1
   CoA + 2-Oxobutyrate + 2 Oxidizedferredoxin -> H+ + CO2 + Propionyl-CoA + 2 Reducedferredoxin  (cytosol)

Genes: UAWH01000014_1_368, UAWH01000015_1_204